SRR9205559.asm1 (Gibbons-Lab/2021_microbiome_course_data): Lipids
Organism: an organism or community that the file does not name
6 reactions and 8 genes.
The model file names no subsystems; reactions are grouped by the subsystem or pathway that their identifiers have in BiGG, VMH, KEGG or MetaCyc, so a group may be only a fragment of its pathway.

reaction | equation | compartment | EC | gene rule | PMID
Acyl CoA dehydrogenase  decanoyl CoA | Decanoyl CoA + NAD+ <-> Trans-Dec-2-enoyl-CoA + H+ + NADH | cytosol | 1.3.99.3 | k141_97_24 | -
Acyl CoA dehydrogenase  dodecanoyl CoA | Dodecanoyl CoA n C120CoA + NAD+ <-> H+ + NADH + Trans Dodec 2 enoyl CoA | cytosol | - | k141_97_24 | -
3 hydroxyacyl CoA dehydratase  3 hydroxydodecanoyl CoA | (S)-3-Hydroxydodecanoyl-CoA <-> H2O + Trans Dodec 2 enoyl CoA | cytosol | 4.2.1.17, 4.2.1.74 | k141_11_39 | -
Acyl-CoA dehydrogenase (hexadecanoyl-CoA) | NAD+ + Palmitoyl-CoA (n-C16:0CoA) <-> H+ + Trans-Hexadec-2-enoyl-CoA + NADH | cytosol | - | k141_97_24 | -
3 hydroxyacyl CoA dehydratase  3 hydroxybutanoyl CoA | S 3 Hydroxybutyryl CoA <-> Crotonoyl-CoA + H2O | cytosol | 4.2.1.150, 4.2.1.17, 4.2.1.55 | k141_11_39 | -
B-ketoacyl synthetase (n-C14:0) | Acetyl-CoA + 17 H+ + 6 Malonyl CoA + 12 NADPH -> 6 CO2 + 7 CoA + 5 H2O + 12 NADP+ + Tetradecanoate (n-C14:0) | cytosol | 2.3.1.41 | (k141_101_147 and k141_42_147 and k141_85_10 and k141_85_433) or (k141_10_68 and k141_42_147 and k141_4_3 and k141_85_10 and k141_85_433) | -